De Novo Triacylglycerol Biosynthesis TG(20:3(5Z,8Z,11Z)/14:0/18:4(6Z,9Z,12Z,15Z)) (SMP0023004, PW023879)

Organism: Homo sapiens
Category: Metabolite Pathway / Metabolic

Reactions and transport:
1. NADH + Dihydroxyacetone phosphate + Hydrogen Ion => NAD + Glycerol 3-phosphate; catalysed by Glycerol-3-phosphate dehydrogenase [NAD(+)], cytoplasmic (GPD1)
2. Meadoyl-CoA + Glycerol 3-phosphate => Coenzyme A + LPA(20:3(5Z,8Z,11Z)/0:0); catalysed by Glycerol-3-phosphate acyltransferase 1, mitochondrial (GPAM)
3. Tetradecanoyl-CoA + LPA(20:3(5Z,8Z,11Z)/0:0) => Coenzyme A + PA(20:3(5Z,8Z,11Z)/14:0); catalysed by 1-acyl-sn-glycerol-3-phosphate acyltransferase alpha (AGPAT1)
4. Water + PA(20:3(5Z,8Z,11Z)/14:0) => DG(20:3(5Z,8Z,11Z)/14:0/0:0) + Phosphate; catalysed by Phosphatidate phosphatase LPIN1 (LPIN1)
5. DG(20:3(5Z,8Z,11Z)/14:0/0:0) + Stearidonoyl-CoA => Coenzyme A + TG(20:3(5Z,8Z,11Z)/14:0/18:4(6Z,9Z,12Z,15Z)); catalysed by Diacylglycerol O-acyltransferase 1 (DGAT1)

Linked pathways:
Glycolysis via Dihydroxyacetone phosphate

Proteins:
Glycerol-3-phosphate acyltransferase 1, mitochondrial (GPAM, Q9HCL2); Glycerol-3-phosphate dehydrogenase [NAD(+)], cytoplasmic (GPD1, P21695); 1-acyl-sn-glycerol-3-phosphate acyltransferase alpha (AGPAT1, Q99943); Diacylglycerol O-acyltransferase 1 (DGAT1, O75907); Phosphatidate phosphatase LPIN1 (LPIN1, Q14693)

Metabolites:
Coenzyme A; DG(20:3(5Z,8Z,11Z)/14:0/0:0); Dihydroxyacetone phosphate; Glycerol 3-phosphate; Hydrogen Ion; LPA(20:3(5Z,8Z,11Z)/0:0); Meadoyl-CoA; NAD; NADH; PA(20:3(5Z,8Z,11Z)/14:0); Phosphate; Stearidonoyl-CoA; TG(20:3(5Z,8Z,11Z)/14:0/18:4(6Z,9Z,12Z,15Z)); Tetradecanoyl-CoA; Water

Description:
A triglyceride (TG, triacylglycerol, TAG, or triacylglyceride) is an ester derived from glycerol and three fatty acids. Triglycerides are the main constituents of body fat in humans and other animals, as well as vegetable fat. They are also present in the blood to enable the bidirectional transference of adipose fat and blood glucose from the liver, and are a major component of human skin oils. (Wikipedia) De novo biosynthesis of triglycerides is also known as the phosphatidic acid pathway, and it is mainly associated with the liver and adipose tissue. All membrane-localized enzymes are coloured dark green in the image. First, dihydroxyacetone phosphate (or glycerone phosphate) from glycolysis is used by the cytosolic enzyme glycerol-3-phosphate dehydrogenase [NAD(+)] to synthesize sn-glycerol 3-phosphate. Second, the mitochondrial outer membrane enzyme glycerol-3-phosphate acyltransferase esterifies an acyl-group to the sn-1 position of sn-glycerol 3-phosphate to form 1-acyl-sn-glycerol 3-phosphate (lysophosphatidic acid or LPA). The next three steps are localized to the endoplasmic reticulum membrane. The enzyme 1-acyl-sn-glycerol-3-phosphate acyltransferase converts LPA into phosphatidic acid (1,2-diacyl-sn-glycerol 3-phosphate) by esterifying an acyl-group to the sn-2 position of the glycerol backbone. Next, magnesium-dependent phosphatidate phosphatase catalyzes the conversion of phosphatidic acid into diacylglycerol. Last, the enzyme diacylglycerol O-acyltransferase synthesizes triacylglycerol from diacylglycerol and a fatty acyl-CoA.

References:
PMID 18238778, PMID 21873652, PMID 16214399, PMID 8944226, PMID 24549054, PMID 7772607, PMID 14702039, PMID 17974005